# Cardiolipin Biosynthesis CL(22:6(4Z,7Z,10Z,13Z,16Z,19Z)/20:2(11Z,14Z)/18:1(9Z)/22:5(4Z,7Z,10Z,13Z,16Z)) (SMP0331604)

Organism: Mus musculus
Category: Metabolite Pathway / Metabolic

## Description
Cardiolipin (CL) is an important component of the inner mitochondrial membrane where it constitutes about 20% of the total lipid composition. It is essential for the optimal function of numerous enzymes that are involved in mitochondrial energy metabolism (Wikipedia). Cardiolipin biosynthesis occurs mainly in the mitochondria, but there also exists an alternative synthesis route for CDP-diacylglycerol that takes place in the endoplasmic reticulum. This second route may supplement this pathway. All membrane-localized enzymes are coloured dark green in the image. First, dihydroxyacetone phosphate (or glycerone phosphate) from glycolysis is used by the cytosolic enzyme glycerol-3-phosphate dehydrogenase [NAD(+)] to synthesize sn-glycerol 3-phosphate. Second, the mitochondrial outer membrane enzyme glycerol-3-phosphate acyltransferase esterifies an acyl-group to the sn-1 position of sn-glycerol 3-phosphate to form 1-acyl-sn-glycerol 3-phosphate (lysophosphatidic acid or LPA). Third, the enzyme 1-acyl-sn-glycerol-3-phosphate acyltransferase converts LPA into phosphatidic acid (PA or 1,2-diacyl-sn-glycerol 3-phosphate) by esterifying an acyl-group to the sn-2 position of the glycerol backbone. PA is then transferred to the inner mitochondrial membrane to continue cardiolipin synthesis. Fourth, magnesium-dependent phosphatidate cytidylyltransferase catalyzes the conversion of PA into CDP-diacylglycerol. Fifth, CDP-diacylglycerol--glycerol-3-phosphate 3-phosphatidyltransferase synthesizes phosphatidylglycerophosphate (PGP). Sixth, phosphatidylglycerophosphatase and protein-tyrosine phosphatase dephosphorylates PGP to form phosphatidylglycerol (PG). Last, cardiolipin synthase catalyzes the synthesis of cardiolipin by transferring a phosphatidyl group from a second CDP-diacylglycerol to PG. It requires a divalent metal cation cofactor.

## References
PMID 3027100, PMID 3755721, PMID 3015943, PMID 1721057, PMID 16682971, PMID 16141072